Stanieria-Cyanosphaera (paromita98/RECONSTRUCTION-OF-GENOME-SCALE-METABOLIC-MODEL): assimilatory sulfate reduction II
Organism: Stanieria cyanosphaera
4 reactions and 2 genes.

reaction | equation | compartment | EC | gene rule | PMID
rxn00379_c0: ATP:sulfate adenylyltransferase | ATP + Sulfate ⇌ PPi + APS | cytosol | 2.7.7.4 | NC_019748_1_2365130_2366248 | -
rxn03983_c0: AMP,sulfite:glutathione-disulfide oxidoreductase (adenosine-5'-phosphosulfate-forming) | 2 GSH + APS → H+ + Oxidized glutathione + AMP + Sulfite | cytosol | 1.8.4.9 | - | -
rxn05902_c0: sulphite reductase | 6 H+ + Sulfite + 6 Reducedferredoxin → 3 H2O + H2S + 6 Oxidizedferredoxin | cytosol | 1.8.7.1 | NC_019748_1_1706611_1708116 | -
rxn03373_c0: ATP:selenate adenylyltransferase | ATP + Selenate → PPi + H+ + Adenylylselenate | cytosol | 2.7.7.4 | NC_019748_1_2365130_2366248 | -

Genes: NC_019748_1_2365130_2366248, NC_019748_1_1706611_1708116